AGORA2 Acinetobacter baumannii Naval 2: Pyrimidine catabolism
Organism: Acinetobacter baumannii Naval 2
8 reactions and 6 genes.

1. DUTP Diphosphatase (DUTPDP), EC 3.6.1.-, 3.6.1.23, 3.6.1.9
   dUTP + H2O => dUMP + H+ + Diphosphate  (cytosol)
   Genes: ACINNAV2_RS19140 or ACINNAV2_RS14980
   Rhea 10251; KEGG R02100; MetaNetX MNXR97822

2. 5-Nucleotidase (dUMP) (NTD1), EC 3.1.3.5, 3.1.3.89
   dUMP + H2O => Deoxyuridine + phosphate  (cytosol)
   Genes: ACINNAV2_RS22185 or (ACINNAV2_RS09290 or ACINNAV2_RS21335)
   Rhea 29358; KEGG R02102; MetaNetX MNXR102028

3. 5-Nucleotidase (dCMP) (NTD3), EC 3.1.3.5, 3.1.3.89
   dCMP + H2O => Deoxycytidine + phosphate  (cytosol)
   Genes: ACINNAV2_RS22185
   Rhea 29366; KEGG R01664; MetaNetX MNXR102033

4. 5-Nucleotidase (CMP) (NTD4), EC 3.1.3.5, 3.1.3.91
   CMP + H2O => Cytidine + phosphate  (cytosol)
   Genes: ACINNAV2_RS22185
   Rhea 29370; KEGG R00511; MetaNetX MNXR102034

5. pyrimidine nucleoside phosphorylase cytosine (PYNP1r), EC 2.4.2.2
   cytosine + alpha-D-Ribose 1-phosphate <=> Cytidine + phosphate  (cytosol)
   MetaNetX MNXR4547

6. 5-Nucleotidase (dTMP) (NTD5), EC 3.1.3.35, 3.1.3.5, 3.1.3.89
   dTMP + H2O => phosphate + Thymidine  (cytosol)
   Genes: ACINNAV2_RS22185
   Rhea 11083; KEGG R01569; MetaNetX MNXR102035

7. P1,P4-Bis(5-nucleosyl)-tetraphosphate nucleotidohydrolase (UP4GH), EC 3.6.1.17
   H2O + P1,P4-Bis(5-uridyl) tetraphosphate; UppppU <=> 2 H+ + UMP + UTP  (cytosol)
   Genes: ACINNAV2_RS17810
   MetaNetX MNXR73713

8. 5-Nucleotidase (UMP) (NTD2), EC 3.1.3.5
   H2O + UMP => phosphate + Uridine  (cytosol)
   Genes: ACINNAV2_RS22185
   Rhea 29362; KEGG R00963; MetaNetX MNXR102032